Styrene degradation - Anaeromyxobacter dehalogenans 2CP-C
KEGG pathway ade00643
Organism: Anaeromyxobacter dehalogenans 2CP-C (Prokaryotes > Bacteria > Myxococcota > Anaeromyxobacter)
Projected from a reference pathway through KEGG orthologs, so not all of it need apply to this organism.
Class: Metabolism > Xenobiotics biodegradation and metabolism

[Reactions]
* Homogentisate => 4-Maleylacetoacetate. Homogentisate + Oxygen <=> 4-Maleylacetoacetate (R02519, EC 1.13.11.5). Catalysed by homogentisate 1,2-dioxygenase: Adeh_3423.
* 4-Maleylacetoacetate <=> 4-Fumarylacetoacetate (R03181, EC 5.2.1.2). Catalysed by maleylacetoacetate isomerase: Adeh_3421.
* 4-Fumarylacetoacetate => Fumarate + Acetoacetate. Acetoacetate + Fumarate <=> 4-Fumarylacetoacetate + H2O (R01364, EC 3.7.1.2). Catalysed by fumarylacetoacetate (FAA) hydrolase: Adeh_3420.
* Acrylamide => Acrylic acid. Acrylic acid + Ammonia <=> Acrylamide + H2O (R05551, EC 3.5.1.4). Catalysed by amidase: Adeh_2922, Adeh_3433.
* 2-Phenylacetamide => Phenylacetic acid. 2-Phenylacetamide + H2O <=> Phenylacetic acid + Ammonia (R02540, EC 3.5.1.4). Catalysed by amidase: Adeh_2922, Adeh_3433.
